One subsystem of 246787.511 (emmamglass/ProbioticsAndWomensHealth), a genome-scale metabolic model of Bacteroides cellulosilyticus: 11 reactions and 20 genes.
The model file names no subsystems; reactions are grouped by the subsystem or pathway that their identifiers have in BiGG, VMH, KEGG or MetaCyc, so a group may be only a fragment of its pathway.
Gene identifiers with a prefix, such as bcel:BcellWH2_03005, appear to be sequence matches in KEGG and can belong to other species.

reaction | equation | compartment | EC | gene rule | PMID
Complex_II | Succinate + Q <=> Fumarate + QH2 | cytosol | 1.3.5.1 | bcel:BcellWH2_03005 or tfr:BR63_17470 or bcel:BcellWH2_03006 or bcel:BcellWH2_03007 or lct:BI355_0451 or caba:SBC2_75270 | -
Fumarate Hydratase | L-Malate <=> H2O + Fumarate | cytosol | 4.2.1.2 | bcel:BcellWH2_03817 | -
Malate Dehydrogenase (Nad) | L-Malate + NAD <=> NADH + Oxaloacetate + H+ | cytosol | 1.1.1.299, 1.1.1.37 | bcel:BcellWH2_02060 or bcel:BcellWH2_01805 | -
Citrate Synthase | H2O + Acetyl-CoA + Oxaloacetate => Citrate + CoA + H+ | cytosol | 2.3.3.1, 2.3.3.16, 2.3.3.3 | bcel:BcellWH2_01543 | -
Aconitate Hydratase | Citrate <=> H2O + cis-Aconitate | cytosol | 4.2.1.3, 4.2.1.4 | bcel:BcellWH2_01545 | -
Aconitate Hydratase, Cytoplasmic, Putative / Citrate Hydro-Lyase/Aconitase, Putative | cis-Aconitate + H2O <=> Isocitrate | cytosol | 4.2.1.3 | bcel:BcellWH2_01545 | -
Isocitrate:Nadp+ Oxidoreductase | Isocitrate + NADP <=> NADPH + H+ + Oxalosuccinate | cytosol | 1.1.1.42 | bis:DXK01_022195 | -
IDH (ambiguous) | Oxalosuccinate + H+ => CO2 + 2-Oxoglutarate | cytosol | 1.1.1.42, 4.1.1.- | bis:DXK01_022195 | -
Pyruvic Carboxylase | ATP + Pyruvate + H2CO3 => ADP + Phosphate + Oxaloacetate + H+ | cytosol | 6.4.1.1 | crx:CRECT_0496 or cha:CHAB381_1620 or bcel:BcellWH2_01307 or bcel:BcellWH2_00623 | -
Succinate Thiokinase | ATP + CoA + Succinate <=> ADP + Phosphate + Succinyl-CoA | cytosol | 6.2.1.5 | bcel:BcellWH2_04952 or bcac:CGC64_13280 or bcel:BcellWH2_04951 | -
2-oxoacid dehydrogenase family protein | Succinyl-CoA + Dihydrolipoamide-E <=> S-Succinyldihydrolipoamide-E + CoA | cytosol | 2.3.1.61 | bcel:BcellWH2_03586 | -

Genes: bcel:BcellWH2_03005, tfr:BR63_17470, bcel:BcellWH2_03006, bcel:BcellWH2_03007, lct:BI355_0451, caba:SBC2_75270, bcel:BcellWH2_02060, bcel:BcellWH2_01805, crx:CRECT_0496, cha:CHAB381_1620, bcel:BcellWH2_01307, bcel:BcellWH2_00623, bcel:BcellWH2_04952, bcac:CGC64_13280, bcel:BcellWH2_04951, bcel:BcellWH2_03817, bcel:BcellWH2_01543, bis:DXK01_022195, bcel:BcellWH2_03586, bcel:BcellWH2_01545

Subsystem: Citrate cycle (TCA cycle)